One subsystem of AGORA2 Streptococcus gallolyticus UCN34, a genome-scale metabolic model of Streptococcus gallolyticus UCN34, version 2.01: 5 reactions and 4 genes.

1. 4-(cytidine 5-diphospho)-2-C-methyl-D-erythritol kinase, EC 2.7.1.148
   4-(cytidine 5-diphospho)-2-C-methyl-D-erythritol + ATP -> 2-phospho-4-(cytidine 5-diphospho)-2-C-methyl-D-erythritol + ADP + H+  (cytosol)
   Genes: GALLO_RS00585

2. 1-deoxy-D-xylulose 5-phosphate synthase, EC 4.1.3.37
   Glyceraldehyde 3-phosphate + H+ + Pyruvate -> CO2 + 1-deoxy-D-xylulose 5-phosphate  (cytosol)
   Genes: 637909.5.1303.peg

3. all-trans-Heptaprenyltransferase, EC 2.5.1.90
   all-trans-Heptaprenyl diphosphate + Isopentenyl diphosphate -> all-trans-Octaprenyl diphosphate + Diphosphate  (cytosol)

4. dimethylallyl-diphosphate:leachianone-G 2-dimethylallyltransferase
   Dimethylallyl diphosphate + Leachianone G <-> Diphosphate + Sophoraflavanone G  (cytosol)
   Genes: GALLO_RS04330

5. S-prenyl-L-cysteine:oxygen oxidoreductase
   H2O + O2 + Prenyl-L-cysteine -> L-cysteine + Hydrogen peroxide + Prenal  (cytosol)
   Genes: msrA [WP_009854716.1]

Genes: GALLO_RS00585, 637909.5.1303.peg, GALLO_RS04330, msrA

Subsystem: Terpenoid backbone biosynthesis